Organism: Bos taurus
Category: Metabolite Pathway / Metabolic
Propagated by homology from SMP0034701

## Reactions among these elements
1. Dihydroxyacetone phosphate + NADH => Glycerol 3-phosphate + NAD; catalysed by Glycerol-3-phosphate dehydrogenase [NAD(+)], cytoplasmic (GPD1)
2. Eicosadienoyl-CoA + Glycerol 3-phosphate => Coenzyme A + LysoPA(20:2(11Z,14Z)/0:0); catalysed by Glycerol-3-phosphate acyltransferase (GNPAT)
3. LysoPA(20:2(11Z,14Z)/0:0) + Dihomo-γ-Linolenoyl-CoA => Coenzyme A + PA(20:2(11Z,14Z)/20:3(8Z,11Z,14Z)); catalysed by 1-Acyl-sn-glycerol-3-phosphate acyltransferase (AGPAT1)
4. PA(20:2(11Z,14Z)/20:3(8Z,11Z,14Z)) + Water => DG(20:2(11Z,14Z)/20:3(8Z,11Z,14Z)/0:0) + Phosphate; catalysed by Phosphatidate phosphatase
5. DG(20:2(11Z,14Z)/20:3(8Z,11Z,14Z)/0:0) + Stearidonoyl-CoA => TG(20:2(11Z,14Z)/20:3(8Z,11Z,14Z)/18:4(6Z,9Z,12Z,15Z)) + Coenzyme A; catalysed by Diacylglycerol O-acyltransferase

## Proteins
Glycerol-3-phosphate dehydrogenase [NAD(+)], cytoplasmic (GPD1, Q5EA88)

## Metabolites
Coenzyme A; DG(20:2(11Z,14Z)/20:3(8Z,11Z,14Z)/0:0); Dihomo-γ-Linolenoyl-CoA; Dihydroxyacetone phosphate; Eicosadienoyl-CoA; Glycerol 3-phosphate; Hydrogen Ion; LysoPA(20:2(11Z,14Z)/0:0); NAD; NADH; PA(20:2(11Z,14Z)/20:3(8Z,11Z,14Z)); Phosphate; Stearidonoyl-CoA; TG(20:2(11Z,14Z)/20:3(8Z,11Z,14Z)/18:4(6Z,9Z,12Z,15Z)); Water

## Description
A triglyceride (TG, triacylglycerol, TAG, or triacylglyceride) is an ester derived from glycerol and three fatty acids. Triglycerides are the main constituents of body fat in humans and other animals, as well as vegetable fat. They are also present in the blood to enable the bidirectional transference of adipose fat and blood glucose from the liver, and are a major component of human skin oils. (Wikipedia) De novo biosynthesis of triglycerides is also known as the phosphatidic acid pathway, and it is mainly associated with the liver and adipose tissue. All membrane-localized enzymes are coloured dark green in the image. First, dihydroxyacetone phosphate (or glycerone phosphate) from glycolysis is used by the cytosolic enzyme glycerol-3-phosphate dehydrogenase [NAD(+)] to synthesize sn-glycerol 3-phosphate. Second, the mitochondrial outer membrane enzyme glycerol-3-phosphate acyltransferase esterifies an acyl-group to the sn-1 position of sn-glycerol 3-phosphate to form 1-acyl-sn-glycerol 3-phosphate (lysophosphatidic acid or LPA). The next three steps are localized to the endoplasmic reticulum membrane. The enzyme 1-acyl-sn-glycerol-3-phosphate acyltransferase converts LPA into phosphatidic acid (1,2-diacyl-sn-glycerol 3-phosphate) by esterifying an acyl-group to the sn-2 position of the glycerol backbone. Next, magnesium-dependent phosphatidate phosphatase catalyzes the conversion of phosphatidic acid into diacylglycerol. Last, the enzyme diacylglycerol O-acyltransferase synthesizes triacylglycerol from diacylglycerol and a fatty acyl-CoA.

## References
PMID 16305752, PMID 16276094, PMID 11860120, PMID 19393038, PMID 11827942, PMID 12077321

Pathway: De Novo Triacylglycerol Biosynthesis TG(20:2(11Z,14Z)/20:3(8Z,11Z,14Z)/18:4(6Z,9Z,12Z,15Z)) (SMP0160332)